Path2Models BMID000000142502: Novobiocin biosynthesis
Organism: Staphylococcus aureus subsp. aureus (strain ED133)
2 reactions and 3 genes.
The model assigns no subsystems; reactions are grouped by the KEGG pathway of their KEGG reaction, so a group may be only a fragment of its pathway. Arrows are two-way because the pipeline did not curate directions.

reaction | equation | compartment | EC | gene rule | PMID
L-tyrosine:2-oxoglutarate aminotransferase | 2-oxoglutarate + L-tyrosine zwitterion ⇌ 3-(4-hydroxyphenyl)pyruvate + L-glutamate | intracellular | 2.6.1.1, 2.6.1.5, 2.6.1.57, 2.6.1.9 | SAOV_0758 or SAOV_2728c | -
Prephenate:NAD+ oxidoreductase(decarboxylating) | prephenate + NAD(+) ⇌ NADH(2-) + CO(2) + 3-(4-hydroxyphenyl)pyruvate | intracellular | 1.3.1.12, 1.3.1.43, 1.3.1.52 | SAOV_1375c | -